Exchange and demand reactions in Capnocytophaga canis
Subsystem of 1848903.5 (emmamglass/ProbioticsAndWomensHealth), a genome-scale metabolic model of Capnocytophaga canis. It holds 50 reactions.

Boundary reactions, extracellular, both ways: Oxaloacetate; Deoxycytidine; L-Methionine; L-Histidine; Riboflavin; PAN; Co2+; Phosphate; L-Valine; L-Tryptophan; Citrate; Tetrathionate; Mn2+; Ca2+; Fe2+; L-Proline; D-Fructose; L-Phenylalanine; Pyridoxol; Na+; Mg; Thiamin; Folate; Deoxyadenosine; Citrulline; K+; L-Tyrosine; BIOT; L-Leucine; Cl-; Nicotinamide; H2O; H+; D-fructose-6-phosphate; methymenaquinol 7; Sulfite; L-Alanine; L-Arginine; L-Asparagine; L-Aspartate; L-Cysteine; L-Glutamine; L-Glutamate; Glycine; L-Isoleucine; L-Lysine; L-Serine; L-Threonine; D-Glucose.

Boundary reactions, cytosol, leaves the system: Biomass.